# Cardiolipin Biosynthesis CL(14:0/18:2(9Z,12Z)/18:0/20:5(5Z,8Z,11Z,14Z,17Z)) (PW202836)

Organism: Homo sapiens
Category: Metabolic

## Summary
Cardiolipin (CL) is an important component of the inner mitochondrial membrane where it constitutes about 20% of the total lipid composition. It is essential for the optimal function of numerous enzymes that are involved in mitochondrial energy metabolism (Wikipedia). Cardiolipin biosynthesis occurs mainly in the mitochondria, but there also exists an alternative synthesis route for CDP-diacylglycerol that takes place in the endoplasmic reticulum. This second route may supplement this pathway. All membrane-localized enzymes are coloured dark green in the image. First, dihydroxyacetone phosphate (or glycerone phosphate) from glycolysis is used by the cytosolic enzyme glycerol-3-phosphate dehydrogenase [NAD(+)] to synthesize sn-glycerol 3-phosphate. Second, the mitochondrial outer membrane enzyme glycerol-3-phosphate acyltransferase esterifies an acyl-group to the sn-1 position of sn-glycerol 3-phosphate to form 1-acyl-sn-glycerol 3-phosphate (lysophosphatidic acid or LPA). Third, the enzyme 1-acyl-sn-glycerol-3-phosphate acyltransferase converts LPA into phosphatidic acid (PA or 1,2-diacyl-sn-glycerol 3-phosphate) by esterifying an acyl-group to the sn-2 position of the glycerol backbone. PA is then transferred to the inner mitochondrial membrane to continue cardiolipin synthesis. Fourth, magnesium-dependent phosphatidate cytidylyltransferase catalyzes the conversion of PA into CDP-diacylglycerol. Fifth, CDP-diacylglycerol--glycerol-3-phosphate 3-phosphatidyltransferase synthesizes phosphatidylglycerophosphate (PGP). Sixth, phosphatidylglycerophosphatase and protein-tyrosine phosphatase dephosphorylates PGP to form phosphatidylglycerol (PG). Last, cardiolipin synthase catalyzes the synthesis of cardiolipin by transferring a phosphatidyl group from a second CDP-diacylglycerol to PG. It requires a divalent metal cation cofactor.

## Reactions among these elements
1. Dihydroxyacetone phosphate + NADH => Glycerol 3-phosphate + NAD; enzyme: Glycerol-3-phosphate dehydrogenase [NAD(+)], cytoplasmic (GPD1)
2. CDP-DG(14:0/18:2(9Z,12Z)) + Glycerol 3-phosphate => PGP(14:0/18:2(9Z,12Z)) + Cytidine monophosphate; enzyme: CDP-diacylglycerol--glycerol-3-phosphate 3-phosphatidyltransferase, mitochondrial
3. Tetradecanoyl-CoA  + Glycerol 3-phosphate => Coenzyme A + LysoPA(14:0/0:0); enzyme: Glycerol-3-phosphate acyltransferase (GPAM), glycerol-3-phosphate acyltransferase
4. LysoPA(14:0/0:0) + Linoleoyl-CoA => Coenzyme A + PA(14:0/18:2(9Z,12Z)); enzyme: 1-Acyl-sn-glycerol-3-phosphate acyltransferase epsilon

## Proteins
Glycerol-3-phosphate dehydrogenase [NAD(+)], cytoplasmic (GPD1, P21695); 1-Acyl-sn-glycerol-3-phosphate acyltransferase epsilon (AGPAT5, Q9NUQ2); Phosphatidate cytidylyltransferase 2 (CDS2, O95674); CDP-diacylglycerol--glycerol-3-phosphate 3-phosphatidyltransferase, mitochondrial (PGS1, Q32NB8); Phosphatidylglycerophosphatase and protein-tyrosine phosphatase 1 (PTPMT1, Q8WUK0); Cardiolipin synthase (CRLS1, Q9UJA2); Glycerol-3-phosphate acyltransferase

## Genes in the diagram
GPAM

## Metabolites
CDP-DG(14:0/18:2(9Z,12Z)); CDP-DG(18:0/20:5(5Z,8Z,11Z,14Z,17Z)); Coenzyme A; Cytidine monophosphate; Cytidine triphosphate; Dihydroxyacetone phosphate; Glycerol 3-phosphate; Hydrogen Ion; Linoleoyl-CoA; LysoPA(14:0/0:0); NAD; NADH; PA(14:0/18:2(9Z,12Z)); PG(16:0/16:0); PGP(14:0/18:2(9Z,12Z)); Phosphate; Pyrophosphate; Tetradecanoyl-CoA ; Water

## References
PMID 16678169, PMID 21173190, PMID 22409430, PMID 18238778, PMID 16460752